2702.521 (emmamglass/bacterialvaginosis_interactions): Tyrosine metabolism
Organism: Gardnerella vaginalis
4 reactions and 5 genes.
The model file names no subsystems; reactions are grouped by the subsystem or pathway that their identifiers have in BiGG, VMH, KEGG or MetaCyc, so a group may be only a fragment of its pathway.
Identifiers like mtv:RVBD_0781 are KEGG genes, often of other species, which seem to stand in for this genome's matching genes.

reaction | equation | compartment | EC | gene rule | PMID
rxn01494_c: 3,4-Dihydroxy-L-Phenylalanine:Oxygen 4,5-Oxidoreductase (Recyclizing) | O2 + L-Dopa → 4-(L-Alanin-3-yl)-2-hydroxy-cis,cis-muconate 6-semialdehyde + H+ | cytosol | 1.13.11.-, 1.13.11.29 | mtv:RVBD_0781 | -
rxn02397_c: 3-(4-Hydroxyphenyl)pyruvate keto-enol-isomerase | p-hydroxyphenylpyruvate → 4-Hydroxy-enol-phenylpyruvate | cytosol | 5.3.2.1 | nop:Nos7524_1812 | -
rxn38318_c: 3,4-Dihydroxyphenylglycolaldehyde Reductase | 3,4-Dihydroxymandelaldehyde + NADH + H+ ⇌ 3,4-Dihydroxyphenylethyleneglycol + NAD | cytosol | 1.1.1.1 | gvh:HMPREF9231_0240 or gvg:HMPREF0421_20841 | -
rxn00801_c: 3-Fumarylpyruvate Fumarylhydrolase | 3-Fumarylpyruvate + H2O → Pyruvate + H+ + Fumarate | cytosol | 3.7.1.-, 3.7.1.20, 3.7.1.5 | nsl:BOX37_19980 | -